One subsystem of agita_genomic (mishakula-group/Dechloromonas_agitata_GSM), a genome-scale metabolic model of an organism or community that the file does not name: 4 reactions and 4 genes.
The model file names no subsystems; reactions are grouped by the subsystem or pathway that their identifiers have in BiGG, VMH, KEGG or MetaCyc, so a group may be only a fragment of its pathway.

reaction | equation | compartment | EC | gene rule | PMID
S-adenosylmethioninamine:spermidine 3-aminopropyltransferase | S-Adenosylmethioninamine0 [agitata_c] + Spermidine0 [agitata_c] + 0.01 agitata_ASAPT_agitata_c upper bound [fraction_reaction] <=> 5-Methylthioadenosine0 [agitata_c] + H+0 [agitata_c] + Spermine0 [agitata_c] + 0.01 agitata_ASAPT_agitata_c lower bound [fraction_reaction] | several | 2.5.1.16 | - | -
R03158 | 3-Hydroxypropanoyl-CoA0 [agitata_c] + H2O0 [agitata_c] + 0.01 agitata__3HPCOAHYD_agitata_c lower bound [fraction_reaction] => Hydracrylic acid0 [agitata_c] + CoA0 [agitata_c] + 2 H+0 [agitata_c] | several | 3.1.2.4 | agitata_NZ_KI912532_1_258952_258188 or agitata_NZ_KI912532_1_673748_674509 | -
3-Oxopropanoate:NADP+ oxidoreductase (decarboxylating, CoA-acetylating) | CoA0 [agitata_c] + 3-Oxopropanoate0 [agitata_c] + NADP0 [agitata_c] + 0.01 agitata_rxn00502_agitata_c0_agitata_c upper bound [fraction_reaction] => Acetyl-CoA0 [agitata_c] + CO20 [agitata_c] + NADPH0 [agitata_c] | several | 1.2.1.18 | agitata_NZ_KI912532_1_1338042_1336603 or agitata_NZ_KI912532_1_1972421_1970919 | -
beta-alanine:2-oxoglutarate aminotransferase | 2-Oxoglutarate0 [agitata_c] + beta-Alanine0 [agitata_c] + 0.01 agitata_APAT2rm_agitata_c upper bound [fraction_reaction] <=> L-Glutamate0 [agitata_c] + 3-Oxopropanoate0 [agitata_c] + 0.01 agitata_APAT2rm_agitata_c lower bound [fraction_reaction] | several | 2.6.1.19 | - | -

Subsystem: beta-Alanine metabolism